Carbon metabolism - Gardnerella swidsinskii
KEGG pathway gsw01200
Organism: Gardnerella swidsinskii (Prokaryotes > Bacteria > Actinomycetota > Gardnerella)
Projected from a reference pathway through KEGG orthologs, so not all of it need apply to this organism.
Class: Pathway map

[Pentose phosphate pathway (Pentose phosphate cycle) (module M00004, complete in this genome)]
1) beta-D-Glucose 6-phosphate => D-Glucono-1,5-lactone 6-phosphate. beta-D-Glucose 6-phosphate + NADP+ <=> D-Glucono-1,5-lactone 6-phosphate + NADPH + H+ (R02736, EC 1.1.1.363, 1.1.1.49). Catalysed by glucose-6-phosphate 1-dehydrogenase: zwf (K9E37_04050). Alternatively: beta-D-Glucose 6-phosphate + NAD+ <=> D-Glucono-1,5-lactone 6-phosphate + NADH + H+ (R10907, EC 1.1.1.363). Catalysed by glucose-6-phosphate 1-dehydrogenase: zwf.
2) D-Glucono-1,5-lactone 6-phosphate => 6-Phospho-D-gluconate. D-Glucono-1,5-lactone 6-phosphate + H2O <=> 6-Phospho-D-gluconate (R02035, EC 3.1.1.31). Catalysed by 6-phosphogluconolactonase: pgl (K9E37_04040).
3) 6-Phospho-D-gluconate => D-Ribulose 5-phosphate. 6-Phospho-D-gluconate + NADP+ <=> D-Ribulose 5-phosphate + CO2 + NADPH + H+ (R01528, EC 1.1.1.44). Catalysed by 6-phosphogluconate dehydrogenase: gndA (K9E37_04030). Alternatively: 6-Phospho-D-gluconate + NAD+ <=> D-Ribulose 5-phosphate + CO2 + NADH + H+ (R10221, EC 1.1.1.343). Catalysed by 6-phosphogluconate dehydrogenase: gndA.
4) D-Ribulose 5-phosphate <=> D-Xylulose 5-phosphate (R01529, EC 5.1.3.1). Catalysed by ribulose-phosphate 3-epimerase: rpe (K9E37_00680).
5) From the product of step 3: D-Ribulose 5-phosphate <=> D-Ribose 5-phosphate. D-Ribose 5-phosphate <=> D-Ribulose 5-phosphate (R01056, EC 5.3.1.6). Catalysed by ribose 5-phosphate isomerase A: rpiA (K9E37_04620).
6) D-Ribose 5-phosphate + D-Xylulose 5-phosphate <=> Sedoheptulose 7-phosphate + D-Glyceraldehyde 3-phosphate. Sedoheptulose 7-phosphate + D-Glyceraldehyde 3-phosphate <=> D-Ribose 5-phosphate + D-Xylulose 5-phosphate (R01641, EC 2.2.1.1). Catalysed by transketolase: tkt (K9E37_01120).
7) Sedoheptulose 7-phosphate + D-Glyceraldehyde 3-phosphate <=> D-Erythrose 4-phosphate + D-Fructose 6-phosphate (R08575, EC 2.2.1.2). Catalysed by transaldolase: tal (K9E37_01125).
8) D-Erythrose 4-phosphate + D-Xylulose 5-phosphate <=> D-Fructose 6-phosphate + D-Glyceraldehyde 3-phosphate. D-Fructose 6-phosphate + D-Glyceraldehyde 3-phosphate <=> D-Erythrose 4-phosphate + D-Xylulose 5-phosphate (R01067, EC 2.2.1.1). Catalysed by transketolase: tkt.
9) D-Fructose 6-phosphate <=> alpha-D-Glucose 6-phosphate. alpha-D-Glucose 6-phosphate <=> D-Fructose 6-phosphate (R13199, EC 5.3.1.9). Catalysed by glucose-6-phosphate isomerase: pgi (K9E37_04840).
10) alpha-D-Glucose 6-phosphate <=> beta-D-Glucose 6-phosphate (R02739, EC 5.3.1.9). Catalysed by glucose-6-phosphate isomerase: pgi.

[Glycolysis, core module involving three-carbon compounds (module M00002, complete in this genome)]
1) Glycerone phosphate <=> D-Glyceraldehyde 3-phosphate. D-Glyceraldehyde 3-phosphate <=> Glycerone phosphate (R01015, EC 5.3.1.1). Catalysed by triosephosphate isomerase (TIM): tpiA (K9E37_01145).
2) D-Glyceraldehyde 3-phosphate <=> 3-Phospho-D-glyceroyl phosphate. D-Glyceraldehyde 3-phosphate + Orthophosphate + NAD+ <=> 3-Phospho-D-glyceroyl phosphate + NADH + H+ (R01061, EC 1.2.1.12). Catalysed by glyceraldehyde 3-phosphate dehydrogenase (phosphorylating): gap (K9E37_05470).
3) 3-Phospho-D-glyceroyl phosphate <=> 3-Phospho-D-glycerate. ATP + 3-Phospho-D-glycerate <=> ADP + 3-Phospho-D-glyceroyl phosphate (R01512, EC 2.7.2.3). Catalysed by phosphoglycerate kinase: K9E37_01150.
4) 3-Phospho-D-glycerate <=> 2-Phospho-D-glycerate. 2-Phospho-D-glycerate <=> 3-Phospho-D-glycerate (R01518, EC 5.4.2.11). Catalysed by 2,3-bisphosphoglycerate-dependent phosphoglycerate mutase: K9E37_05070.
5) 2-Phospho-D-glycerate <=> Phosphoenolpyruvate. 2-Phospho-D-glycerate <=> Phosphoenolpyruvate + H2O (R00658, EC 4.2.1.11). Catalysed by enolase 1/2/3: eno (K9E37_00030).
6) Phosphoenolpyruvate => Pyruvate. ATP + Pyruvate <=> ADP + Phosphoenolpyruvate (R00200, EC 2.7.1.40). Catalysed by pyruvate kinase: pyk (K9E37_06155).

[Phosphate acetyltransferase-acetate kinase pathway, acetyl-CoA => acetate (module M00579, complete in this genome)]
1) Acetyl-CoA <=> Acetyl phosphate. Acetyl-CoA + Orthophosphate <=> CoA + Acetyl phosphate (R00230, EC 2.3.1.8). Catalysed by phosphate acetyltransferase: pta (K9E37_06240).
2) Acetyl phosphate <=> Acetate. ATP + Acetate <=> ADP + Acetyl phosphate (R00315, EC 2.7.2.1). Catalysed by acetate kinase: K9E37_06235.

[Reductive pentose phosphate cycle (Calvin cycle) (module M00165, partly present)]
1) CO2 + D-Ribulose 1,5-bisphosphate => 3-Phospho-D-glycerate. Reaction R00024. No gene is listed for this step.
2) 3-Phospho-D-glycerate <=> 3-Phospho-D-glyceroyl phosphate. Reaction R01512 (K9E37_01150), as in step 3 of module M00002.
3) 3-Phospho-D-glyceroyl phosphate <=> D-Glyceraldehyde 3-phosphate. Reaction R01061 (gap), as in step 2 of module M00002.
4) D-Glyceraldehyde 3-phosphate <=> Glycerone phosphate. Reaction R01015 (tpiA), as in step 1 of module M00002.
5) D-Glyceraldehyde 3-phosphate + Glycerone phosphate <=> D-Fructose 1,6-bisphosphate. D-Fructose 1,6-bisphosphate <=> Glycerone phosphate + D-Glyceraldehyde 3-phosphate (R01068, EC 4.1.2.13). Catalysed by fructose-bisphosphate aldolase, class II: fbaA (K9E37_03670).
6) D-Fructose 1,6-bisphosphate => D-Fructose 6-phosphate. Reaction R00762. No gene is listed for this step.
7) D-Fructose 6-phosphate + D-Glyceraldehyde 3-phosphate <=> D-Erythrose 4-phosphate + D-Xylulose 5-phosphate. Reaction R01067 (tkt), as in step 8 of module M00004.
8) D-Erythrose 4-phosphate + Glycerone phosphate => Sedoheptulose 1,7-bisphosphate. Sedoheptulose 1,7-bisphosphate <=> Glycerone phosphate + D-Erythrose 4-phosphate (R01829, EC 4.1.2.13). Catalysed by fructose-bisphosphate aldolase, class II: fbaA.
9) From the product of step 7: D-Erythrose 4-phosphate + D-Fructose 6-phosphate <=> Sedoheptulose 7-phosphate + D-Glyceraldehyde 3-phosphate. Reaction R08575 (tal), as in step 7 of module M00004.
10) From the product of step 8: Sedoheptulose 1,7-bisphosphate => Sedoheptulose 7-phosphate. Reaction R01845. No gene is listed for this step.
11) Sedoheptulose 7-phosphate + D-Glyceraldehyde 3-phosphate <=> D-Ribose 5-phosphate + D-Xylulose 5-phosphate. Reaction R01641 (tkt), as in step 6 of module M00004.
12) D-Ribose 5-phosphate <=> D-Ribulose 5-phosphate. Reaction R01056 (rpiA), as in step 5 of module M00004.
13) From the product of step 11: D-Xylulose 5-phosphate <=> D-Ribulose 5-phosphate. Reaction R01529 (rpe), as in step 4 of module M00004.
14) D-Ribulose 5-phosphate => D-Ribulose 1,5-bisphosphate. Reaction R01523. No gene is listed for this step.

[Further reactions]
* Acetyl-CoA => Malonyl-CoA. ATP + Acetyl-CoA + HCO3- <=> ADP + Orthophosphate + Malonyl-CoA (R00742, EC 6.4.1.2). Catalysed by acetyl-CoA/propionyl-CoA/long-chain acyl-CoA carboxylase, biotin carboxylase, biotin carboxyl carrier protein: K9E37_02400.
* Propanoyl-CoA => (S)-Methylmalonyl-CoA. ATP + Propanoyl-CoA + HCO3- <=> ADP + Orthophosphate + (S)-Methylmalonyl-CoA (R01859, EC 6.4.1.3). Catalysed by acetyl-CoA/propionyl-CoA/long-chain acyl-CoA carboxylase, biotin carboxylase, biotin carboxyl carrier protein: K9E37_02400.
* Succinate <=> Fumarate. Quinone + Succinate <=> Hydroquinone + Fumarate (R02164, EC 1.3.5.1). Catalysed by succinate dehydrogenase flavoprotein subunit: K9E37_06310; succinate dehydrogenase iron-sulfur subunit: K9E37_00990.
* Acetoacetyl-CoA <=> Acetyl-CoA. 2 Acetyl-CoA <=> CoA + Acetoacetyl-CoA (R00238, EC 2.3.1.9). Catalysed by acetyl-CoA C-acetyltransferase: K9E37_04925.
* Phosphoenolpyruvate => Oxaloacetate. Orthophosphate + Oxaloacetate <=> H2O + Phosphoenolpyruvate + CO2 (R00345, EC 4.1.1.31). Catalysed by phosphoenolpyruvate carboxylase: K9E37_03220.
* alpha-D-Glucose => alpha-D-Glucose 6-phosphate. Polyphosphate + alpha-D-Glucose <=> Polyphosphate + alpha-D-Glucose 6-phosphate (R02189, EC 2.7.1.63). Catalysed by polyphosphate glucokinase: K9E37_00760.
* Formate + Tetrahydrofolate => 10-Formyltetrahydrofolate. Tetrahydrofolate + Formate + ATP <=> ADP + Orthophosphate + 10-Formyltetrahydrofolate (R00943, EC 6.3.4.3). Catalysed by formate--tetrahydrofolate ligase: K9E37_02720.
* 10-Formyltetrahydrofolate => 5,10-Methenyltetrahydrofolate. 5,10-Methenyltetrahydrofolate + H2O <=> 10-Formyltetrahydrofolate + H+ (R01655, EC 3.5.4.9). Catalysed by methylenetetrahydrofolate dehydrogenase (NADP+) / methenyltetrahydrofolate cyclohydrolase: K9E37_06120.
* 5,10-Methenyltetrahydrofolate => 5,10-Methylenetetrahydrofolate. 5,10-Methylenetetrahydrofolate + NADP+ <=> 5,10-Methenyltetrahydrofolate + NADPH (R01220, EC 1.5.1.5). Catalysed by methylenetetrahydrofolate dehydrogenase (NADP+) / methenyltetrahydrofolate cyclohydrolase: K9E37_06120.
* 5,10-Methylenetetrahydrofolate => 5-Methyltetrahydrofolate. 5-Methyltetrahydrofolate + NAD+ <=> 5,10-Methylenetetrahydrofolate + NADH + H+ (R07168, EC 1.5.1.54). Catalysed by methylenetetrahydrofolate reductase (NADH): metF (K9E37_01270).
* O-Phospho-L-serine => L-Serine. O-Phospho-L-serine + H2O <=> L-Serine + Orthophosphate (R00582, EC 3.1.3.3). Catalysed by phosphoserine phosphatase: serB (K9E37_01100).
* L-Serine => O-Acetyl-L-serine. L-Serine + Acetyl-CoA <=> O-Acetyl-L-serine + CoA (R00586, EC 2.3.1.30). Catalysed by serine O-acetyltransferase: K9E37_05860.
* D-Ribose 5-phosphate <=> 5-Phospho-alpha-D-ribose 1-diphosphate. ATP + D-Ribose 5-phosphate <=> AMP + 5-Phospho-alpha-D-ribose 1-diphosphate (R01049, EC 2.7.6.1). Catalysed by ribose-phosphate pyrophosphokinase: K9E37_01425, K9E37_02290.
* Succinate semialdehyde <=> 4-Hydroxybutanoic acid. 4-Hydroxybutanoic acid + NAD+ <=> Succinate semialdehyde + NADH + H+ (R01644, EC 1.1.1.61). Catalysed by 4-hydroxybutyrate dehydrogenase: K9E37_05930.
* alpha-D-Glucose 6-phosphate <=> beta-D-Fructose 6-phosphate (R02740, EC 5.3.1.9). Catalysed by glucose-6-phosphate isomerase: pgi.
* L-Serine => Ammonia + Pyruvate. L-Serine <=> Pyruvate + Ammonia (R00220, EC 4.3.1.17). Catalysed by L-serine dehydratase: K9E37_05965.

[Modules complete in this genome]
* Glycolysis, core module involving three-carbon compounds (M00002)
* Pentose phosphate pathway (Pentose phosphate cycle) (M00004)
* PRPP biosynthesis, ribose-5P => PRPP (M00005)
* Pentose phosphate pathway, oxidative phase, glucose-6P => ribulose-5P (M00006)
* Pentose phosphate pathway, non-oxidative phase, fructose-6P => ribose-5P (M00007)
* Phosphate acetyltransferase-acetate kinase pathway, acetyl-CoA => acetate (M00579)
